CoA synthesis in Acinetobacter baumannii WC 348
Subsystem of AGORA2 Acinetobacter baumannii WC 348, a genome-scale metabolic model of Acinetobacter baumannii WC 348, version 2.01. It holds 11 reactions and 8 genes.

1. acyl-carrier protein synthase, EC 2.7.8.7
   apoprotein + CoA -> acyl carrier protein + H+ + adenosine 3,5-bismonophosphate(4-)  (cytosol)

2. 3-methyl-2-oxobutanoate hydroxymethyltransferase, EC 2.1.2.11
   3-methyl-2-oxobutanoate + H2O + 5,10-Methylenetetrahydrofolate -> 2-Dehydropantoate + 5,6,7,8-Tetrahydrofolate  (cytosol)
   Genes: 903919.3.41.peg

3. 2 dehydropantoate 2 reductase, EC 1.1.1.169
   2-Dehydropantoate + H+ + NADPH <-> NADP+ + (R)-Pantoate  (cytosol)
   Genes: ACINWC348_RS14125

4. pantothenate synthase, EC 6.3.2.1
   beta-alanine + ATP + (R)-Pantoate -> AMP + H+ + (R)-Pantothenate + Diphosphate  (cytosol)
   Genes: 903919.3.40.peg

5. Pantothenate Kinase, EC 2.7.1.33
   ATP + (R)-Pantothenate -> D-4-Phosphopantothenate + ADP + H+  (cytosol)
   Genes: 903919.3.340_9.peg

6. Phosphopantothenate-Cysteine Ligase, EC 6.3.2.-, 6.3.2.5
   D-4-Phosphopantothenate + ATP + L-cysteine -> N-((R)-4-Phosphopantothenoyl)-L-cysteine + AMP + H+ + Diphosphate  (cytosol)
   Genes: ACINWC348_RS19900

7. Phosphopantothenoylcysteine Decarboxylase, EC 4.1.1.36
   N-((R)-4-Phosphopantothenoyl)-L-cysteine + H+ -> CO2 + Pantetheine 4-phosphate  (cytosol)
   Genes: 903919.3.3087.peg

8. Phosphopantetheine Adenylyltransferase (Ec 2.7.7.3)
   ATP + H+ + Pantetheine 4-phosphate -> Dephospho-CoA + Diphosphate  (cytosol)
   Genes: 903919.3.386_15.peg

9. Dephospho Coenzyme A Kinase, EC 2.7.1.24
   ATP + Dephospho-CoA -> ADP + CoA + H+  (cytosol)
   Genes: 903919.3.2123_12.peg

10. ATP:Pantothenate 4-Phosphotransferase, EC 2.7.1.33
   ATP + pantetheine <-> ADP + H+ + Pantetheine 4-phosphate  (cytosol)
   Genes: 903919.3.340_9.peg

11. (R)-4-Phosphopantothenate:L-Cysteine Ligase Ec:6.3.2.5
   D-4-Phosphopantothenate + CTP + L-cysteine -> N-((R)-4-Phosphopantothenoyl)-L-cysteine + CMP + H+ + Diphosphate  (cytosol)
   Genes: 903919.3.3087.peg

Genes: 903919.3.2123_12.peg, ACINWC348_RS14125, 903919.3.41.peg, 903919.3.40.peg, 903919.3.340_9.peg, 903919.3.3087.peg, ACINWC348_RS19900, 903919.3.386_15.peg